A KEGG organism pathway
Organism: Nitrosomonas eutropha (Prokaryotes > Bacteria > Betaproteobacteria > Nitrosomonas) (part 1 of 2)
Genes are placed on KEGG's reference pathway by orthology. The organism may not use every step.

## Reaction sequence 1
(1) Pyruvate <=> (S)-2-Acetolactate. (S)-2-Acetolactate + CO2 <=> 2 Pyruvate (R00226, EC 2.2.1.6). Catalysed by acetolactate synthase I/II/III large subunit: Neut_1262; acetolactate synthase I/III small subunit: Neut_1261.
(2) (S)-2-Acetolactate <=> 3-Hydroxy-3-methyl-2-oxobutanoic acid (R05071, EC 1.1.1.86). Catalysed by ketol-acid reductoisomerase: Neut_1260.
(3) 3-Hydroxy-3-methyl-2-oxobutanoic acid <=> (R)-2,3-Dihydroxy-3-methylbutanoate. (R)-2,3-Dihydroxy-3-methylbutanoate + NADP+ <=> 3-Hydroxy-3-methyl-2-oxobutanoic acid + NADPH + H+ (R04440, EC 1.1.1.86). Catalysed by ketol-acid reductoisomerase: Neut_1260.
- Alternative to steps 2-3: (S)-2-Acetolactate => (R)-2,3-Dihydroxy-3-methylbutanoate. (R)-2,3-Dihydroxy-3-methylbutanoate + NADP+ <=> (S)-2-Acetolactate + NADPH + H+ (R04439, EC 1.1.1.86). Catalysed by ketol-acid reductoisomerase: Neut_1260.
(4) (R)-2,3-Dihydroxy-3-methylbutanoate <=> 3-Methyl-2-oxobutanoic acid. (R)-2,3-Dihydroxy-3-methylbutanoate <=> 3-Methyl-2-oxobutanoic acid + H2O (R04441, EC 4.2.1.9). Catalysed by dihydroxy-acid dehydratase: Neut_2238.
(5) 3-Methyl-2-oxobutanoic acid <=> L-Valine. L-Valine + 2-Oxoglutarate <=> 3-Methyl-2-oxobutanoic acid + L-Glutamate (R01214, EC 2.6.1.42). Catalysed by branched-chain amino acid aminotransferase: Neut_2005.
(6) New starting compound: 2-Oxobutanoate <=> (S)-2-Aceto-2-hydroxybutanoate. Pyruvate + 2-Oxobutanoate <=> (S)-2-Aceto-2-hydroxybutanoate + CO2 (R08648, EC 2.2.1.6). Catalysed by acetolactate synthase I/II/III large subunit: Neut_1262; acetolactate synthase I/III small subunit: Neut_1261.
(7) (S)-2-Aceto-2-hydroxybutanoate <=> (R)-3-Hydroxy-3-methyl-2-oxopentanoate (R05069, EC 1.1.1.86). Catalysed by ketol-acid reductoisomerase: Neut_1260.
(8) (R)-3-Hydroxy-3-methyl-2-oxopentanoate <=> (R)-2,3-Dihydroxy-3-methylpentanoate. (R)-2,3-Dihydroxy-3-methylpentanoate + NADP+ <=> (R)-3-Hydroxy-3-methyl-2-oxopentanoate + NADPH + H+ (R05068, EC 1.1.1.86). Catalysed by ketol-acid reductoisomerase: Neut_1260.
(9) (R)-2,3-Dihydroxy-3-methylpentanoate <=> (S)-3-Methyl-2-oxopentanoic acid. (R)-2,3-Dihydroxy-3-methylpentanoate <=> (S)-3-Methyl-2-oxopentanoic acid + H2O (R05070, EC 4.2.1.9). Catalysed by dihydroxy-acid dehydratase: Neut_2238.
(10) (S)-3-Methyl-2-oxopentanoic acid <=> L-Isoleucine. L-Isoleucine + 2-Oxoglutarate <=> (S)-3-Methyl-2-oxopentanoic acid + L-Glutamate (R02199, EC 2.6.1.42). Catalysed by branched-chain amino acid aminotransferase: Neut_2005.

## Reaction sequence 2
(1) 5-Phospho-alpha-D-ribose 1-diphosphate <=> 1-(5-Phospho-D-ribosyl)-ATP. 1-(5-Phospho-D-ribosyl)-ATP + Diphosphate <=> ATP + 5-Phospho-alpha-D-ribose 1-diphosphate (R01071, EC 2.4.2.17). Catalysed by ATP phosphoribosyltransferase: Neut_1205; ATP phosphoribosyltransferase regulatory subunit: Neut_0966.
(2) 1-(5-Phospho-D-ribosyl)-ATP <=> Phosphoribosyl-AMP. 1-(5-Phospho-D-ribosyl)-ATP + H2O <=> Phosphoribosyl-AMP + Diphosphate (R04035, EC 3.6.1.31). Catalysed by phosphoribosyl-ATP pyrophosphohydrolase: Neut_1911.
(3) Phosphoribosyl-AMP <=> 5-(5-Phospho-D-ribosylaminoformimino)-1-(5-phosphoribosyl)-imidazole-4-carboxamide. Phosphoribosyl-AMP + H2O <=> 5-(5-Phospho-D-ribosylaminoformimino)-1-(5-phosphoribosyl)-imidazole-4-carboxamide (R04037, EC 3.5.4.19). Catalysed by phosphoribosyl-AMP cyclohydrolase: Neut_1910.
(4) 5-(5-Phospho-D-ribosylaminoformimino)-1-(5-phosphoribosyl)-imidazole-4-carboxamide <=> N-(5'-Phospho-D-1'-ribulosylformimino)-5-amino-1-(5''-phospho-D-ribosyl)-4-imidazolecarboxamide (R04640, EC 5.3.1.16). Catalysed by phosphoribosylformimino-5-aminoimidazole carboxamide ribotide isomerase: Neut_1908.
(5) N-(5'-Phospho-D-1'-ribulosylformimino)-5-amino-1-(5''-phospho-D-ribosyl)-4-imidazolecarboxamide <=> D-erythro-1-(Imidazol-4-yl)glycerol 3-phosphate. N-(5'-Phospho-D-1'-ribulosylformimino)-5-amino-1-(5''-phospho-D-ribosyl)-4-imidazolecarboxamide + L-Glutamine <=> D-erythro-1-(Imidazol-4-yl)glycerol 3-phosphate + 1-(5'-Phosphoribosyl)-5-amino-4-imidazolecarboxamide + L-Glutamate (R04558, EC 4.3.2.10). Catalysed by imidazole glycerol-phosphate synthase subunit HisF: Neut_1909; imidazole glycerol-phosphate synthase subunit HisH: Neut_1907.
(6) D-erythro-1-(Imidazol-4-yl)glycerol 3-phosphate <=> 3-(Imidazol-4-yl)-2-oxopropyl phosphate. D-erythro-1-(Imidazol-4-yl)glycerol 3-phosphate <=> 3-(Imidazol-4-yl)-2-oxopropyl phosphate + H2O (R03457, EC 4.2.1.19). Catalysed by imidazoleglycerol-phosphate dehydratase: Neut_1906.
(7) 3-(Imidazol-4-yl)-2-oxopropyl phosphate <=> L-Histidinol phosphate. L-Histidinol phosphate + 2-Oxoglutarate <=> 3-(Imidazol-4-yl)-2-oxopropyl phosphate + L-Glutamate (R03243, EC 2.6.1.9). Catalysed by histidinol-phosphate aminotransferase: Neut_1569, Neut_1905.
(8) L-Histidinol phosphate <=> L-Histidinol. L-Histidinol phosphate + H2O <=> L-Histidinol + Orthophosphate (R03013, EC 3.1.3.15). Catalysed by histidinol-phosphatase: Neut_2248.
(9) L-Histidinol <=> L-Histidinal. L-Histidinol + NAD+ <=> L-Histidinal + NADH + H+ (R03012, EC 1.1.1.23). Catalysed by histidinol dehydrogenase: Neut_1206.
(10) L-Histidinal <=> L-Histidine. L-Histidinal + H2O + NAD+ <=> L-Histidine + NADH + H+ (R01163, EC 1.1.1.23). Catalysed by histidinol dehydrogenase: Neut_1206.

## Reaction sequence 3
(1) Chorismate <=> 4-Hydroxybenzoate. 4-Hydroxybenzoate + Pyruvate <=> Chorismate (R01302, EC 4.1.3.40). Catalysed by chorismate lyase: Neut_1129.
(2) 4-Hydroxybenzoate + all-trans-Polyprenyl diphosphate <=> 4-Hydroxy-3-polyprenylbenzoate. all-trans-Polyprenyl diphosphate + 4-Hydroxybenzoate <=> 4-Hydroxy-3-polyprenylbenzoate + Diphosphate (R05000, EC 2.5.1.39). Catalysed by 4-hydroxybenzoate polyprenyltransferase: Neut_1128.
(3) 4-Hydroxy-3-polyprenylbenzoate <=> 2-Polyprenylphenol. 2-Polyprenylphenol + CO2 <=> 4-Hydroxy-3-polyprenylbenzoate (R04985, EC 4.1.1.98). Catalysed by 4-hydroxy-3-polyprenylbenzoate decarboxylase: Neut_1127; flavin prenyltransferase: Neut_2307.
(4) 2-Polyprenylphenol <=> 2-Polyprenyl-6-hydroxyphenol. 2-Polyprenylphenol + NADPH + H+ + Oxygen <=> 2-Polyprenyl-6-hydroxyphenol + NADP+ + H2O (R08768, EC 1.14.13.240). Catalysed by 2-polyprenylphenol 6-hydroxylase: Neut_1689.
(5) 2-Polyprenyl-6-hydroxyphenol <=> 2-Polyprenyl-6-methoxyphenol. 2-Polyprenyl-6-hydroxyphenol + S-Adenosyl-L-methionine <=> 2-Polyprenyl-6-methoxyphenol + S-Adenosyl-L-homocysteine (R08769, EC 2.1.1.222). Catalysed by 2-polyprenyl-6-hydroxyphenyl methylase / 3-demethylubiquinone-9 3-methyltransferase: Neut_2507.
(6) 2-Polyprenyl-6-methoxyphenol <=> 2-Methoxy-6-all-trans-polyprenyl-1,4-benzoquinol. 2-Polyprenyl-6-methoxyphenol + Oxygen <=> 2-Methoxy-6-all-trans-polyprenyl-1,4-benzoquinol + H2O (R12658, EC 1.14.13.-). Catalysed by 2-octaprenyl-6-methoxyphenol hydroxylase: Neut_1207.
(7) 2-Methoxy-6-all-trans-polyprenyl-1,4-benzoquinol <=> 5-Methoxy-2-methyl-3-(all-trans-polyprenyl)benzene-1,4-diol. S-Adenosyl-L-methionine + 2-Methoxy-6-all-trans-polyprenyl-1,4-benzoquinol <=> S-Adenosyl-L-homocysteine + 5-Methoxy-2-methyl-3-(all-trans-polyprenyl)benzene-1,4-diol (R09737, EC 2.1.1.201). Catalysed by demethylmenaquinone methyltransferase / 2-methoxy-6-polyprenyl-1,4-benzoquinol methylase: Neut_1436.
(8) 5-Methoxy-2-methyl-3-(all-trans-polyprenyl)benzene-1,4-diol <=> 3-Demethylubiquinol. 5-Methoxy-2-methyl-3-(all-trans-polyprenyl)benzene-1,4-diol + Reduced acceptor + Oxygen <=> 3-Demethylubiquinol + Acceptor + H2O (R12067, EC 1.14.99.60). Catalysed by 3-demethoxyubiquinol 3-hydroxylase: Neut_0447.
(9) 3-Demethylubiquinol <=> Ubiquinol. S-Adenosyl-L-methionine + 3-Demethylubiquinol <=> S-Adenosyl-L-homocysteine + Ubiquinol (R12657, EC 2.1.1.64). Catalysed by 2-polyprenyl-6-hydroxyphenyl methylase / 3-demethylubiquinone-9 3-methyltransferase: Neut_2507.

## Reaction sequence 4
(1) L-Glutamate <=> L-Glutamyl-tRNA(Glu). tRNA(Glu) + L-Glutamate + ATP <=> L-Glutamyl-tRNA(Glu) + Diphosphate + AMP (R05578, EC 6.1.1.17). Catalysed by glutamyl-tRNA synthetase: Neut_0499.
(2) L-Glutamyl-tRNA(Glu) <=> (S)-4-Amino-5-oxopentanoate. L-Glutamyl-tRNA(Glu) + NADPH + H+ <=> (S)-4-Amino-5-oxopentanoate + tRNA(Glu) + NADP+ (R04109, EC 1.2.1.70). Catalysed by glutamyl-tRNA reductase: Neut_0826.
(3) (S)-4-Amino-5-oxopentanoate <=> 5-Aminolevulinate. 5-Aminolevulinate <=> (S)-4-Amino-5-oxopentanoate (R02272, EC 5.4.3.8). Catalysed by glutamate-1-semialdehyde 2,1-aminomutase: Neut_1537.
(4) 5-Aminolevulinate <=> Porphobilinogen. 2 5-Aminolevulinate <=> Porphobilinogen + 2 H2O (R00036, EC 4.2.1.24). Catalysed by porphobilinogen synthase: Neut_0235.
(5) Porphobilinogen <=> Hydroxymethylbilane. 4 Porphobilinogen + H2O <=> Hydroxymethylbilane + 4 Ammonia (R00084, EC 2.5.1.61). Catalysed by hydroxymethylbilane synthase: Neut_1037.
(6) Hydroxymethylbilane <=> Uroporphyrinogen III. Hydroxymethylbilane <=> Uroporphyrinogen III + H2O (R03165, EC 4.2.1.75). Catalysed by uroporphyrinogen-III synthase: Neut_1038.
(7) Uroporphyrinogen III <=> Coproporphyrinogen III. Uroporphyrinogen III <=> Coproporphyrinogen III + 4 CO2 (R03197, EC 4.1.1.37). Catalysed by uroporphyrinogen decarboxylase: Neut_0603.
(8) Coproporphyrinogen III <=> Protoporphyrinogen IX. Coproporphyrinogen III + Oxygen <=> Protoporphyrinogen IX + 2 CO2 + 2 H2O (R03220, EC 1.3.3.3). Catalysed by coproporphyrinogen III oxidase: Neut_1956.
(9) Protoporphyrinogen IX => Protoporphyrin. Protoporphyrinogen IX + 3 Acceptor <=> Protoporphyrin + 3 Reduced acceptor (R12605, EC 1.3.99.-). Catalysed by protoporphyrinogen IX oxidase: Neut_0943.
(10) Protoporphyrin <=> Heme. Protoporphyrin + Fe2+ <=> Heme + 2 H+ (R00310, EC 4.98.1.1). Catalysed by protoporphyrin/coproporphyrin ferrochelatase: Neut_0770.

## Reaction sequence 5
(1) L-Glutamyl-tRNA(Glu) <=> (S)-4-Amino-5-oxopentanoate. Reaction R04109 (Neut_0826), as in step 2 of reaction sequence 4.
(2) (S)-4-Amino-5-oxopentanoate <=> 5-Aminolevulinate. Reaction R02272 (Neut_1537), as in step 3 of reaction sequence 4.
(3) 5-Aminolevulinate <=> Porphobilinogen. Reaction R00036 (Neut_0235), as in step 4 of reaction sequence 4.
(4) Porphobilinogen <=> Hydroxymethylbilane. Reaction R00084 (Neut_1037), as in step 5 of reaction sequence 4.
(5) Hydroxymethylbilane <=> Uroporphyrinogen III. Reaction R03165 (Neut_1038), as in step 6 of reaction sequence 4.
(6) Uroporphyrinogen III <=> Precorrin 2. 2 S-Adenosyl-L-methionine + Uroporphyrinogen III <=> 2 S-Adenosyl-L-homocysteine + Precorrin 2 (R03194, EC 2.1.1.107). Catalysed by uroporphyrin-III C-methyltransferase / precorrin-2 dehydrogenase / sirohydrochlorin ferrochelatase: Neut_1002; uroporphyrin-III C-methyltransferase: Neut_1039.
(7) Precorrin 2 <=> Sirohydrochlorin. Precorrin 2 + NAD+ <=> Sirohydrochlorin + NADH + H+ (R03947, EC 1.3.1.76). Catalysed by uroporphyrin-III C-methyltransferase / precorrin-2 dehydrogenase / sirohydrochlorin ferrochelatase: Neut_1002.
(8) Sirohydrochlorin <=> Siroheme. Siroheme + 2 H+ <=> Fe2+ + Sirohydrochlorin (R02864, EC 4.99.1.4). Catalysed by uroporphyrin-III C-methyltransferase / precorrin-2 dehydrogenase / sirohydrochlorin ferrochelatase: Neut_1002.

## Reaction sequence 6
(1) Phosphoenolpyruvate + D-Erythrose 4-phosphate <=> 2-Dehydro-3-deoxy-D-arabino-heptonate 7-phosphate. Phosphoenolpyruvate + D-Erythrose 4-phosphate + H2O <=> 2-Dehydro-3-deoxy-D-arabino-heptonate 7-phosphate + Orthophosphate (R01826, EC 2.5.1.54). Catalysed by 3-deoxy-7-phosphoheptulonate synthase: Neut_1338.
(2) 2-Dehydro-3-deoxy-D-arabino-heptonate 7-phosphate <=> 3-Dehydroquinate. 2-Dehydro-3-deoxy-D-arabino-heptonate 7-phosphate <=> 3-Dehydroquinate + Orthophosphate (R03083, EC 4.2.3.4). Catalysed by 3-dehydroquinate synthase: Neut_0381.
(3) 3-Dehydroquinate <=> 3-Dehydroshikimate. 3-Dehydroquinate <=> 3-Dehydroshikimate + H2O (R03084, EC 4.2.1.10). Catalysed by 3-dehydroquinate dehydratase II: Neut_1901.
(4) 3-Dehydroshikimate <=> Shikimate. Shikimate + NADP+ <=> 3-Dehydroshikimate + NADPH + H+ (R02413, EC 1.1.1.25). Catalysed by shikimate dehydrogenase: Neut_0496.
(5) Shikimate <=> Shikimate 3-phosphate. ATP + Shikimate <=> ADP + Shikimate 3-phosphate (R02412, EC 2.7.1.71). Catalysed by shikimate kinase: Neut_0382; shikimate kinase / 3-dehydroquinate synthase: Neut_0381.
(6) Shikimate 3-phosphate <=> 5-O-(1-Carboxyvinyl)-3-phosphoshikimate. Phosphoenolpyruvate + Shikimate 3-phosphate <=> Orthophosphate + 5-O-(1-Carboxyvinyl)-3-phosphoshikimate (R03460, EC 2.5.1.19). Catalysed by 3-phosphoshikimate 1-carboxyvinyltransferase: Neut_0398.
(7) 5-O-(1-Carboxyvinyl)-3-phosphoshikimate <=> Chorismate. 5-O-(1-Carboxyvinyl)-3-phosphoshikimate <=> Chorismate + Orthophosphate (R01714, EC 4.2.3.5). Catalysed by chorismate synthase: Neut_1957.

## Reaction sequence 7
(1) Chorismate <=> Anthranilate. Chorismate + Ammonia <=> Anthranilate + Pyruvate + H2O (R00985, EC 4.1.3.27). Catalysed by anthranilate synthase component I: Neut_2098; anthranilate synthase component II: Neut_0135. Alternatively: Chorismate + L-Glutamine <=> Anthranilate + Pyruvate + L-Glutamate (R00986, EC 4.1.3.27). Catalysed by anthranilate synthase component I: Neut_2098; anthranilate synthase component II: Neut_0135.
(2) Anthranilate <=> N-(5-Phospho-D-ribosyl)anthranilate. N-(5-Phospho-D-ribosyl)anthranilate + Diphosphate <=> Anthranilate + 5-Phospho-alpha-D-ribose 1-diphosphate (R01073, EC 2.4.2.18). Catalysed by anthranilate phosphoribosyltransferase: Neut_0134.
(3) N-(5-Phospho-D-ribosyl)anthranilate <=> 1-(2-Carboxyphenylamino)-1-deoxy-D-ribulose 5-phosphate (R03509, EC 5.3.1.24). Catalysed by phosphoribosylanthranilate isomerase: Neut_1151.
(4) 1-(2-Carboxyphenylamino)-1-deoxy-D-ribulose 5-phosphate <=> Indoleglycerol phosphate. 1-(2-Carboxyphenylamino)-1-deoxy-D-ribulose 5-phosphate <=> Indoleglycerol phosphate + CO2 + H2O (R03508, EC 4.1.1.48). Catalysed by indole-3-glycerol phosphate synthase: Neut_0133.
(5) Indoleglycerol phosphate <=> L-Tryptophan. L-Serine + Indoleglycerol phosphate <=> L-Tryptophan + D-Glyceraldehyde 3-phosphate + H2O (R02722, EC 4.2.1.20). Catalysed by tryptophan synthase alpha chain: Neut_1153; tryptophan synthase beta chain: Neut_1152.

## Reaction sequence 8
(1) L-Aspartate <=> 4-Phospho-L-aspartate. ATP + L-Aspartate <=> ADP + 4-Phospho-L-aspartate (R00480, EC 2.7.2.4). Catalysed by aspartate kinase: Neut_2084.
(2) 4-Phospho-L-aspartate <=> L-Aspartate 4-semialdehyde. L-Aspartate 4-semialdehyde + Orthophosphate + NADP+ <=> 4-Phospho-L-aspartate + NADPH + H+ (R02291, EC 1.2.1.11). Catalysed by aspartate-semialdehyde dehydrogenase: Neut_1148.
(3) L-Aspartate 4-semialdehyde <=> L-Homoserine. L-Homoserine + NAD+ <=> L-Aspartate 4-semialdehyde + NADH + H+ (R01773, EC 1.1.1.3). Catalysed by homoserine dehydrogenase: Neut_0865. Alternatively: L-Homoserine + NADP+ <=> L-Aspartate 4-semialdehyde + NADPH + H+ (R01775, EC 1.1.1.3). Catalysed by homoserine dehydrogenase: Neut_0865.
(4) L-Homoserine <=> O-Phospho-L-homoserine. ATP + L-Homoserine <=> ADP + O-Phospho-L-homoserine (R01771, EC 2.7.1.39). Catalysed by homoserine kinase type II: Neut_0775.
(5) O-Phospho-L-homoserine <=> L-Threonine. O-Phospho-L-homoserine + H2O <=> L-Threonine + Orthophosphate (R01466, EC 4.2.3.1). Catalysed by threonine synthase: Neut_0864.

## Reaction sequence 9
(1) 3-Methyl-2-oxobutanoic acid + Acetyl-CoA <=> alpha-Isopropylmalate. alpha-Isopropylmalate + CoA <=> Acetyl-CoA + 3-Methyl-2-oxobutanoic acid + H2O (R01213, EC 2.3.3.13). Catalysed by 2-isopropylmalate synthase: Neut_1244.
(2) alpha-Isopropylmalate <=> (2R,3S)-3-Isopropylmalate. alpha-Isopropylmalate <=> 2-Isopropylmaleate + H2O (R03968, EC 4.2.1.33). Catalysed by 3-isopropylmalate/(R)-2-methylmalate dehydratase large subunit: Neut_1144; 3-isopropylmalate/(R)-2-methylmalate dehydratase small subunit: Neut_1146. Then: (2R,3S)-3-Isopropylmalate <=> 2-Isopropylmaleate + H2O (R04001, EC 4.2.1.33). Catalysed by 3-isopropylmalate/(R)-2-methylmalate dehydratase large subunit: Neut_1144; 3-isopropylmalate/(R)-2-methylmalate dehydratase small subunit: Neut_1146.
(3) (2R,3S)-3-Isopropylmalate => 4-Methyl-2-oxopentanoate. (2R,3S)-3-Isopropylmalate + NAD+ <=> (2S)-2-Isopropyl-3-oxosuccinate + NADH + H+ (R04426, EC 1.1.1.85). Catalysed by 3-isopropylmalate dehydrogenase: Neut_1147. Then: 4-Methyl-2-oxopentanoate + CO2 <=> (2S)-2-Isopropyl-3-oxosuccinate (R01652). Non-enzymatic.

## Reaction sequence 10
(1) D-Glucose 1-phosphate <=> dTDP-glucose. dTTP + D-Glucose 1-phosphate <=> Diphosphate + dTDP-glucose (R02328, EC 2.7.7.24). Catalysed by glucose-1-phosphate thymidylyltransferase: Neut_1880.
(2) dTDP-glucose <=> dTDP-4-oxo-6-deoxy-D-glucose. dTDP-glucose <=> dTDP-4-oxo-6-deoxy-D-glucose + H2O (R06513, EC 4.2.1.46). Catalysed by dTDP-glucose 4,6-dehydratase: Neut_2400.
(3) dTDP-4-oxo-6-deoxy-D-glucose <=> dTDP-4-dehydro-beta-L-rhamnose (R06514, EC 5.1.3.13). Catalysed by dTDP-4-dehydrorhamnose 3,5-epimerase: Neut_2244.
(4) dTDP-4-dehydro-beta-L-rhamnose <=> dTDP-L-rhamnose. dTDP-L-rhamnose + NADP+ <=> dTDP-4-dehydro-beta-L-rhamnose + NADPH + H+ (R02777, EC 1.1.1.133). Catalysed by dTDP-4-dehydrorhamnose reductase: Neut_2401.

## Reaction sequence 11 (genes listed for only part of it)
(1) D-Ribulose 1,5-bisphosphate <=> 2-Phosphoglycolate + 3-Phospho-D-glycerate. D-Ribulose 1,5-bisphosphate + Oxygen <=> 3-Phospho-D-glycerate + 2-Phosphoglycolate (R03140, EC 4.1.1.39). Catalysed by ribulose-bisphosphate carboxylase large chain: Neut_0804; ribulose-bisphosphate carboxylase small chain: Neut_0805.
(2) 2-Phosphoglycolate <=> Glycolate. 2-Phosphoglycolate + H2O <=> Glycolate + Orthophosphate (R01334, EC 3.1.3.18). Catalysed by phosphoglycolate phosphatase: Neut_2097.
(3) Glycolate + Oxygen <=> Glyoxylate + Hydrogen peroxide (R00475, EC 1.1.3.15). Catalysed by glycolate dehydrogenase FAD-linked subunit: Neut_1882; glycolate dehydrogenase FAD-binding subunit: Neut_1883; glycolate dehydrogenase iron-sulfur subunit: Neut_0446, Neut_1884.
(4) Hydrogen peroxide <=> Oxygen. 2 Hydrogen peroxide <=> Oxygen + 2 H2O (R00009, EC 1.11.1.6). Catalysed by catalase: Neut_1969.
(5) From the product of step 3: Glyoxylate + L-Glutamate <=> 2-Oxoglutarate + Glycine. Glycine + 2-Oxoglutarate <=> Glyoxylate + L-Glutamate (R00372, EC 2.6.1.44). Catalysed by alanine-glyoxylate transaminase / serine-glyoxylate transaminase / serine-pyruvate transaminase: Neut_0200.
- Alternative to step 5: Glyoxylate => Glycine. L-Alanine + Glyoxylate <=> Pyruvate + Glycine (R00369, EC 2.6.1.44). Catalysed by alanine-glyoxylate transaminase / serine-glyoxylate transaminase / serine-pyruvate transaminase: Neut_0200.
(6) Glycine <=> L-Serine. 5,10-Methylenetetrahydrofolate + Glycine + H2O <=> Tetrahydrofolate + L-Serine (R00945, EC 2.1.2.1). Catalysed by glycine hydroxymethyltransferase: Neut_1552.
(7) L-Serine + Glyoxylate <=> Hydroxypyruvate + Glycine (R00588, EC 2.6.1.45). Catalysed by alanine-glyoxylate transaminase / serine-glyoxylate transaminase / serine-pyruvate transaminase: Neut_0200.
(8) Hydroxypyruvate <=> D-Glycerate. D-Glycerate + NAD+ <=> Hydroxypyruvate + NADH + H+ (R01388, EC 1.1.1.29). Catalysed by glycerate dehydrogenase: Neut_2243.
(9) D-Glycerate <=> 3-Phospho-D-glycerate. Reaction R01514. No gene is listed for this step.
(10) From the product of step 7: Glycine <=> Ammonia. Glycine + Tetrahydrofolate + NAD+ <=> 5,10-Methylenetetrahydrofolate + Ammonia + CO2 + NADH + H+ (R01221, EC 1.4.1.27). Catalysed by glycine cleavage system P protein (glycine dehydrogenase) subunit 1: Neut_1953; glycine cleavage system P protein (glycine dehydrogenase) subunit 2: Neut_1952; dihydrolipoyl dehydrogenase: Neut_1632, Neut_1773, Neut_2103; glycine cleavage system T protein (aminomethyltransferase): Neut_1955; glycine cleavage system H protein: Neut_1954.

## Reaction sequence 12 (genes listed for only part of it)
(1) GTP <=> 2,5-Diamino-6-(5-phospho-D-ribosylamino)pyrimidin-4(3H)-one. GTP + 4 H2O <=> Formate + 2,5-Diamino-6-(5-phospho-D-ribosylamino)pyrimidin-4(3H)-one + 2 Orthophosphate (R00425, EC 3.5.4.25). Catalysed by 3,4-dihydroxy 2-butanone 4-phosphate synthase / GTP cyclohydrolase II: Neut_2516.
(2) 2,5-Diamino-6-(5-phospho-D-ribosylamino)pyrimidin-4(3H)-one <=> 5-Amino-6-(5'-phosphoribosylamino)uracil. 2,5-Diamino-6-(5-phospho-D-ribosylamino)pyrimidin-4(3H)-one + H2O <=> 5-Amino-6-(5'-phosphoribosylamino)uracil + Ammonia (R03459, EC 3.5.4.26). Catalysed by diaminohydroxyphosphoribosylaminopyrimidine deaminase / 5-amino-6-(5-phosphoribosylamino)uracil reductase: Neut_1091.
(3) 5-Amino-6-(5'-phosphoribosylamino)uracil <=> 5-Amino-6-(5'-phospho-D-ribitylamino)uracil. 5-Amino-6-(5'-phospho-D-ribitylamino)uracil + NADP+ <=> 5-Amino-6-(5'-phosphoribosylamino)uracil + NADPH + H+ (R03458, EC 1.1.1.193). Catalysed by diaminohydroxyphosphoribosylaminopyrimidine deaminase / 5-amino-6-(5-phosphoribosylamino)uracil reductase: Neut_1091.
(4) 5-Amino-6-(5'-phospho-D-ribitylamino)uracil <=> 5-Amino-6-(1-D-ribitylamino)uracil. Reaction R07280. No gene is listed for this step.
(5) New starting compound: D-Ribulose 5-phosphate <=> L-3,4-Dihydroxybutan-2-one 4-phosphate. D-Ribulose 5-phosphate <=> L-3,4-Dihydroxybutan-2-one 4-phosphate + Formate (R07281, EC 4.1.99.12). Catalysed by 3,4-dihydroxy 2-butanone 4-phosphate synthase / GTP cyclohydrolase II: Neut_2516.
(6) 5-Amino-6-(1-D-ribitylamino)uracil + L-3,4-Dihydroxybutan-2-one 4-phosphate <=> 6,7-Dimethyl-8-(D-ribityl)lumazine. 5-Amino-6-(1-D-ribitylamino)uracil + L-3,4-Dihydroxybutan-2-one 4-phosphate <=> 6,7-Dimethyl-8-(D-ribityl)lumazine + 2 H2O + Orthophosphate (R04457, EC 2.5.1.78). Catalysed by 6,7-dimethyl-8-ribityllumazine synthase: Neut_2517.
(7) 6,7-Dimethyl-8-(D-ribityl)lumazine <=> Riboflavin. 2 6,7-Dimethyl-8-(D-ribityl)lumazine <=> Riboflavin + 5-Amino-6-(1-D-ribitylamino)uracil (R00066, EC 2.5.1.9). Catalysed by riboflavin synthase: Neut_2515.
(8) Riboflavin <=> FMN. ATP + Riboflavin <=> ADP + FMN (R00549, EC 2.7.1.26). Catalysed by riboflavin kinase / FMN adenylyltransferase: Neut_1440.
(9) FMN <=> FAD. ATP + FMN <=> Diphosphate + FAD (R00161, EC 2.7.7.2). Catalysed by riboflavin kinase / FMN adenylyltransferase: Neut_1440.

## Reaction sequence 13 (genes listed for only part of it)
(1) D-Glyceraldehyde 3-phosphate + Pyruvate <=> 1-Deoxy-D-xylulose 5-phosphate. Pyruvate + D-Glyceraldehyde 3-phosphate <=> 1-Deoxy-D-xylulose 5-phosphate + CO2 (R05636, EC 2.2.1.7). Catalysed by 1-deoxy-D-xylulose-5-phosphate synthase: Neut_1501.
(2) 1-Deoxy-D-xylulose 5-phosphate <=> 2-C-Methyl-D-erythritol 4-phosphate. 2-C-Methyl-D-erythritol 4-phosphate + NADP+ <=> 1-Deoxy-D-xylulose 5-phosphate + NADPH + H+ (R05688, EC 1.1.1.267). Catalysed by 1-deoxy-D-xylulose-5-phosphate reductoisomerase: Neut_2029.
(3) 2-C-Methyl-D-erythritol 4-phosphate <=> 4-(Cytidine 5'-diphospho)-2-C-methyl-D-erythritol. 2-C-Methyl-D-erythritol 4-phosphate + CTP <=> 4-(Cytidine 5'-diphospho)-2-C-methyl-D-erythritol + Diphosphate (R05633, EC 2.7.7.60). Catalysed by 2-C-methyl-D-erythritol 4-phosphate cytidylyltransferase: Neut_1525.
(4) 4-(Cytidine 5'-diphospho)-2-C-methyl-D-erythritol <=> 2-Phospho-4-(cytidine 5'-diphospho)-2-C-methyl-D-erythritol. 4-(Cytidine 5'-diphospho)-2-C-methyl-D-erythritol + ATP <=> 2-Phospho-4-(cytidine 5'-diphospho)-2-C-methyl-D-erythritol + ADP (R05634, EC 2.7.1.148). Catalysed by 4-diphosphocytidyl-2-C-methyl-D-erythritol kinase: Neut_1139.
(5) 2-Phospho-4-(cytidine 5'-diphospho)-2-C-methyl-D-erythritol <=> 2-C-Methyl-D-erythritol 2,4-cyclodiphosphate. 2-Phospho-4-(cytidine 5'-diphospho)-2-C-methyl-D-erythritol <=> 2-C-Methyl-D-erythritol 2,4-cyclodiphosphate + CMP (R05637, EC 4.6.1.12). Catalysed by 2-C-methyl-D-erythritol 2,4-cyclodiphosphate synthase: Neut_1300.
(6) 2-C-Methyl-D-erythritol 2,4-cyclodiphosphate <=> 1-Hydroxy-2-methyl-2-butenyl 4-diphosphate. 2-C-Methyl-D-erythritol 2,4-cyclodiphosphate + 2 Reduced ferredoxin <=> 1-Hydroxy-2-methyl-2-butenyl 4-diphosphate + H2O + 2 Oxidized ferredoxin (R08689, EC 1.17.7.1). Catalysed by (E)-4-hydroxy-3-methylbut-2-enyl-diphosphate synthase: Neut_2168. Alternatively: 1-Hydroxy-2-methyl-2-butenyl 4-diphosphate + H2O + Oxidized flavodoxin <=> 2-C-Methyl-D-erythritol 2,4-cyclodiphosphate + Reduced flavodoxin (R10859, EC 1.17.7.3). Catalysed by (E)-4-hydroxy-3-methylbut-2-enyl-diphosphate synthase: Neut_2168.
(7) 1-Hydroxy-2-methyl-2-butenyl 4-diphosphate <=> Isopentenyl diphosphate. 1-Hydroxy-2-methyl-2-butenyl 4-diphosphate + 2 Reduced ferredoxin + 2 H+ <=> Isopentenyl diphosphate + 2 Oxidized ferredoxin + H2O (R05884, EC 1.17.7.4). Catalysed by 4-hydroxy-3-methylbut-2-en-1-yl diphosphate reductase: Neut_1903.
(8) Isopentenyl diphosphate <=> Dimethylallyl diphosphate. Reaction R01123. No gene is listed for this step.

## Reaction sequence 14 (genes listed for only part of it)
(1) L-Aspartate <=> 4-Phospho-L-aspartate. Reaction R00480 (Neut_2084), as in step 1 of reaction sequence 8.
(2) 4-Phospho-L-aspartate <=> L-Aspartate 4-semialdehyde. Reaction R02291 (Neut_1148), as in step 2 of reaction sequence 8.
(3) L-Aspartate 4-semialdehyde <=> (2S,4S)-4-Hydroxy-2,3,4,5-tetrahydrodipicolinate. L-Aspartate 4-semialdehyde + Pyruvate <=> (2S,4S)-4-Hydroxy-2,3,4,5-tetrahydrodipicolinate + H2O (R10147, EC 4.3.3.7). Catalysed by 4-hydroxy-tetrahydrodipicolinate synthase: Neut_0733.
(4) (2S,4S)-4-Hydroxy-2,3,4,5-tetrahydrodipicolinate <=> 2,3,4,5-Tetrahydrodipicolinate. 2,3,4,5-Tetrahydrodipicolinate + NAD+ + H2O <=> (2S,4S)-4-Hydroxy-2,3,4,5-tetrahydrodipicolinate + NADH + H+ (R04198, EC 1.17.1.8). Catalysed by 4-hydroxy-tetrahydrodipicolinate reductase: Neut_1940. Alternatively: 2,3,4,5-Tetrahydrodipicolinate + NADP+ + H2O <=> (2S,4S)-4-Hydroxy-2,3,4,5-tetrahydrodipicolinate + NADPH + H+ (R04199, EC 1.17.1.8). Catalysed by 4-hydroxy-tetrahydrodipicolinate reductase: Neut_1940.
(5) 2,3,4,5-Tetrahydrodipicolinate <=> LL-2,6-Diaminoheptanedioate. Reaction R07613. No gene is listed for this step.
(6) LL-2,6-Diaminoheptanedioate <=> meso-2,6-Diaminoheptanedioate (R02735, EC 5.1.1.7). Catalysed by diaminopimelate epimerase: Neut_0505.
(7) meso-2,6-Diaminoheptanedioate <=> L-Lysine. meso-2,6-Diaminoheptanedioate <=> L-Lysine + CO2 (R00451, EC 4.1.1.20). Catalysed by diaminopimelate decarboxylase: Neut_0404, Neut_1418.

## Reaction sequence 15 (genes listed for only part of it)
(1) Ammonia <=> L-Glutamine. ATP + L-Glutamate + Ammonia <=> ADP + Orthophosphate + L-Glutamine (R00253, EC 6.3.1.2). Catalysed by glutamine synthetase: Neut_1231.
(2) L-Glutamine <=> Carbamoyl phosphate. 2 ATP + L-Glutamine + HCO3- + H2O <=> 2 ADP + Orthophosphate + L-Glutamate + Carbamoyl phosphate (R00575, EC 6.3.5.5). Catalysed by carbamoyl-phosphate synthase large subunit: Neut_0455; carbamoyl-phosphate synthase small subunit: Neut_0454.
(3) Carbamoyl phosphate <=> L-Citrulline. Carbamoyl phosphate + L-Ornithine <=> Orthophosphate + L-Citrulline (R01398, EC 2.1.3.3). Catalysed by ornithine carbamoyltransferase: Neut_2066.
(4) L-Citrulline <=> N-(L-Arginino)succinate. ATP + L-Citrulline + L-Aspartate <=> AMP + Diphosphate + N-(L-Arginino)succinate (R01954, EC 6.3.4.5). Catalysed by argininosuccinate synthase: Neut_2065.
(5) N-(L-Arginino)succinate <=> L-Arginine. N-(L-Arginino)succinate <=> Fumarate + L-Arginine (R01086, EC 4.3.2.1). Catalysed by argininosuccinate lyase: Neut_1269.
(6) L-Arginine <=> CO2 + Ammonia. Reaction R13308. No gene is listed for this step.

## Reaction sequence 16 (genes listed for only part of it)
(1) Acetyl-CoA + Oxaloacetate <=> Citrate. Citrate + CoA <=> Acetyl-CoA + H2O + Oxaloacetate (R00351, EC 2.3.3.1). Catalysed by citrate synthase: Neut_0861.
(2) Citrate <=> cis-Aconitate. Citrate <=> cis-Aconitate + H2O (R01325, EC 4.2.1.3). Catalysed by aconitate hydratase: Neut_2457.
(3) cis-Aconitate <=> Isocitrate. Isocitrate <=> cis-Aconitate + H2O (R01900, EC 4.2.1.3). Catalysed by aconitate hydratase: Neut_2457.
(4) Isocitrate <=> Glyoxylate. Reaction R00479. No gene is listed for this step.
(5) Acetyl-CoA + Glyoxylate => (S)-Malate. Reaction R00472 or R00473 then R10612. No gene is listed for this step.
(6) (S)-Malate <=> Oxaloacetate. (S)-Malate + NAD+ <=> Oxaloacetate + NADH + H+ (R00342, EC 1.1.1.37). Catalysed by malate dehydrogenase: Neut_1633.

## Reaction sequence 17 (genes listed for only part of it)
(1) D-Glucose 1-phosphate <=> ADP-glucose. ATP + D-Glucose 1-phosphate <=> Diphosphate + ADP-glucose (R00948, EC 2.7.7.27). Catalysed by glucose-1-phosphate adenylyltransferase: Neut_1292.
(2) ADP-glucose <=> Amylose. ADP-glucose + Amylose <=> ADP + Amylose (R02421, EC 2.4.1.21). Catalysed by starch synthase: Neut_0608.
(3) Amylose <=> Starch (R02110, EC 2.4.1.18). Catalysed by 1,4-alpha-glucan branching enzyme: Neut_1291.
(4) Starch <=> Maltodextrin. Reaction R11261. No gene is listed for this step.
(5) Maltodextrin <=> 1-alpha-D-[(1->4)-alpha-D-Glucosyl](n-1)-alpha-D-glucopyranoside. Reaction R01824. No gene is listed for this step.
(6) 1-alpha-D-[(1->4)-alpha-D-Glucosyl](n-1)-alpha-D-glucopyranoside <=> alpha,alpha-Trehalose. 1-alpha-D-[(1->4)-alpha-D-Glucosyl](n-1)-alpha-D-glucopyranoside + H2O <=> alpha,alpha-Trehalose + Maltodextrin (R11256, EC 3.2.1.141). Catalysed by maltooligosyltrehalose trehalohydrolase: Neut_0714.

## Reaction sequence 18 (genes listed for only part of it)
(1) L-Valine <=> 3-Methyl-2-oxobutanoic acid. Reaction R01214 (Neut_2005), as in step 5 of reaction sequence 1.
(2) 3-Methyl-2-oxobutanoic acid <=> 2-Dehydropantoate. 5,10-Methylenetetrahydrofolate + 3-Methyl-2-oxobutanoic acid + H2O <=> Tetrahydrofolate + 2-Dehydropantoate (R01226, EC 2.1.2.11). Catalysed by 3-methyl-2-oxobutanoate hydroxymethyltransferase: Neut_2293.
(3) 2-Dehydropantoate <=> (R)-Pantoate. Reaction R02472. No gene is listed for this step.
(4) New starting compound: L-Aspartate <=> beta-Alanine. Reaction R00489. No gene is listed for this step.
(5) (R)-Pantoate + beta-Alanine <=> Pantothenate. ATP + (R)-Pantoate + beta-Alanine <=> AMP + Diphosphate + Pantothenate (R02473, EC 6.3.2.1). Catalysed by pantoate--beta-alanine ligase: Neut_2292.

## Reaction sequence 19 (genes listed for only part of it)
(1) Dimethylallyl diphosphate + Isopentenyl diphosphate <=> Geranyl diphosphate. Dimethylallyl diphosphate + Isopentenyl diphosphate <=> Diphosphate + Geranyl diphosphate (R01658, EC 2.5.1.1). Catalysed by farnesyl diphosphate synthase: Neut_1500.
(2) Geranyl diphosphate + Isopentenyl diphosphate <=> trans,trans-Farnesyl diphosphate. Geranyl diphosphate + Isopentenyl diphosphate <=> Diphosphate + trans,trans-Farnesyl diphosphate (R02003, EC 2.5.1.10). Catalysed by farnesyl diphosphate synthase: Neut_1500.
(3) trans,trans-Farnesyl diphosphate + Isopentenyl diphosphate <=> Geranylgeranyl diphosphate. Reaction R02061. No gene is listed for this step.

## Further reactions
- trans,trans-Farnesyl diphosphate <=> Presqualene diphosphate. 2 trans,trans-Farnesyl diphosphate <=> Diphosphate + Presqualene diphosphate (R00702, EC 2.5.1.96). Catalysed by 4,4'-diapophytoene synthase: Neut_0403.
- 3-Oxo-OPC8-CoA <=> OPC6-CoA. OPC6-CoA + Acetyl-CoA <=> CoA + 3-Oxo-OPC8-CoA (R07891, EC 2.3.1.16). Catalysed by acetyl-CoA acyltransferase: Neut_0725.
- 3-Oxo-OPC6-CoA <=> OPC4-CoA. OPC4-CoA + Acetyl-CoA <=> CoA + 3-Oxo-OPC6-CoA (R07895, EC 2.3.1.16). Catalysed by acetyl-CoA acyltransferase: Neut_0725.
- 3-Oxo-OPC4-CoA <=> (+)-7-Isojasmonic acid CoA. (+)-7-Isojasmonic acid CoA + Acetyl-CoA <=> CoA + 3-Oxo-OPC4-CoA (R07899, EC 2.3.1.16). Catalysed by acetyl-CoA acyltransferase: Neut_0725.
- Acetyl-CoA <=> Acetoacetyl-CoA. 2 Acetyl-CoA <=> CoA + Acetoacetyl-CoA (R00238, EC 2.3.1.16, 2.3.1.9). Catalysed by acetyl-CoA C-acetyltransferase: Neut_0610; acetyl-CoA acyltransferase: Neut_0725.
- trans-Anhydromevalonate 5-phosphate <=> Isopentenyl phosphate. trans-Anhydromevalonate 5-phosphate <=> Isopentenyl phosphate + CO2 (R12895, EC 4.1.1.126). Catalysed by flavin prenyltransferase: Neut_2307.
- 1,4-Dihydroxy-2-naphthoyl-CoA <=> 1,4-Dihydroxy-2-naphthoate. 1,4-Dihydroxy-2-naphthoyl-CoA + H2O <=> 1,4-Dihydroxy-2-naphthoate + CoA (R07262, EC 3.1.2.28). Catalysed by 1,4-dihydroxy-2-naphthoyl-CoA hydrolase: Neut_1337.
- Demethylmenaquinol <=> Menaquinol. Demethylmenaquinol + S-Adenosyl-L-methionine <=> Menaquinol + S-Adenosyl-L-homocysteine (R09736, EC 2.1.1.163). Catalysed by demethylmenaquinone methyltransferase / 2-methoxy-6-polyprenyl-1,4-benzoquinol methylase: Neut_1436.
- D-Fructose 6-phosphate <=> D-Mannose 6-phosphate. D-Mannose 6-phosphate <=> D-Fructose 6-phosphate (R00772, EC 5.3.1.8). Catalysed by mannose-1-phosphate guanylyltransferase / mannose-6-phosphate isomerase: Neut_0618.
- D-Mannose 6-phosphate <=> D-Mannose 1-phosphate (R01818, EC 5.4.2.8). Catalysed by phosphomannomutase / phosphoglucomutase: Neut_2007.
- D-Mannose 1-phosphate <=> GDP-mannose. GTP + D-Mannose 1-phosphate <=> Diphosphate + GDP-mannose (R00885, EC 2.7.7.13). Catalysed by mannose-1-phosphate guanylyltransferase / mannose-6-phosphate isomerase: Neut_0618.
- Indoleglycerol phosphate <=> Indole. Indoleglycerol phosphate <=> Indole + D-Glyceraldehyde 3-phosphate (R02340, EC 4.2.1.20). Catalysed by tryptophan synthase alpha chain: Neut_1153; tryptophan synthase beta chain: Neut_1152.
- L-Methionine <=> S-Adenosyl-L-methionine. Orthophosphate + Diphosphate + S-Adenosyl-L-methionine <=> ATP + L-Methionine + H2O (R00177, EC 2.5.1.6). Catalysed by S-adenosylmethionine synthetase: Neut_1893.

This pathway is Biosynthesis of secondary metabolites - Nitrosomonas eutropha.
KEGG pathway net01110
Class: Pathway map
